lista-GEM (LabFisUFV/lista-GEM): Amino sugar and nucleotide sugar metabolism
Organism: an organism or community that the file does not name
21 reactions and 25 genes.
The model file names no subsystems; reactions are grouped by the subsystem or pathway that their identifiers have in BiGG, VMH, KEGG or MetaCyc, so a group may be only a fragment of its pathway.

1. hexokinase (D-fructose:ATP) (r_0533), EC 2.7.1.1
   ATP + D-fructose => ADP + D-fructose 6-phosphate + H+  (cytoplasm)
   Genes: ODQ72957.1 or ODQ76220.1 or ODQ72957.1 or ODQ76220.1
   Note: Included by getModelFromHomology

2. glucose-6-phosphate isomerase (r_0467), EC 5.3.1.9
   D-glucose 6-phosphate <=> D-fructose 6-phosphate  (cytoplasm)
   Genes: ODQ75626.1
   Note: Included by getModelFromHomology

3. glutamine-fructose-6-phosphate transaminase (r_0477), EC 2.6.1.16
   D-fructose 6-phosphate + L-glutamine => alpha-D-glucosamine 6-phosphate + L-glutamate  (cytoplasm)
   Genes: ODQ70385.1 or ODQ70390.1 or ODQ70385.1 or ODQ70390.1
   Note: Included by getModelFromHomology

4. N-acetylglucosamine-6-phosphate synthase (r_0760), EC 2.3.1.4
   acetyl-CoA + alpha-D-glucosamine 6-phosphate <=> CoA + H+ + N-acetyl-D-glucosamine 6-phosphate  (cytoplasm)
   Genes: ODQ68835.1
   Note: Included by getModelFromHomology

5. phosphoacetylglucosamine mutase (r_0882), EC 5.4.2.3
   N-acetyl-D-glucosamine 6-phosphate <=> N-acetyl-alpha-D-glucosamine 1-phosphate  (cytoplasm)
   Genes: ODQ73541.1
   Note: Included by getModelFromHomology

6. UDP-N-acetylglucosamine diphosphorylase (r_1069), EC 2.7.7.23
   H+ + N-acetyl-alpha-D-glucosamine 1-phosphate + UTP <=> diphosphate + UDP-N-acetyl-alpha-D-glucosamine  (cytoplasm)
   Genes: ODQ76721.1
   Note: Included by getModelFromHomology

7. chitin synthase (r_0272), EC 2.4.1.16
   UDP-N-acetyl-alpha-D-glucosamine => chitin + H+ + UDP  (cytoplasm)
   Genes: ODQ72484.1 or ODQ76739.1 or ODQ76740.1 or ODQ72484.1 or ODQ76739.1 or ODQ76740.1 or ODQ72038.1 or ODQ73676.1 or ODQ74630.1 or ODQ72038.1 or ODQ73676.1 or ODQ74630.1 or ODQ72038.1 or ODQ73676.1 or ODQ74630.1 or ODQ72038.1 or ODQ73676.1 or ODQ74630.1 or ODQ72484.1 or ODQ76739.1 or ODQ76740.1 or ODQ72484.1 or ODQ76739.1 or ODQ76740.1
   Note: Included by getModelFromHomology

8. phosphoglucosamine mutase (r_0890), EC 5.4.2.3
   alpha-D-glucosamine 1-phosphate <=> alpha-D-glucosamine 6-phosphate  (cytoplasm)
   Genes: ODQ73541.1
   Note: Included by getModelFromHomology

9. mannose-6-phosphate isomerase (r_0723), EC 5.3.1.8
   D-mannose 6-phosphate <=> D-fructose 6-phosphate  (cytoplasm)
   Genes: ODQ73549.1
   Note: Included by getModelFromHomology

10. hexokinase (D-glucose:ATP) (r_0534), EC 2.7.1.1, 2.7.1.2
   ATP + D-glucose => ADP + D-glucose 6-phosphate + H+  (cytoplasm)
   Genes: ODQ72957.1 or ODQ76220.1 or ODQ72957.1 or ODQ76220.1
   Note: Included by getModelFromHomology

11. phosphoglucomutase (r_0888), EC 5.4.2.2
   D-glucose 6-phosphate <=> D-glucose 1-phosphate  (cytoplasm)
   Genes: ODQ72706.1
   Note: Included by getModelFromHomology

12. UDPglucose--hexose-1-phosphate uridylyltransferase (r_1071), EC 2.7.7.12
   alpha-D-galactose 1-phosphate + UDP-D-glucose <=> D-glucose 1-phosphate + UDP-D-galactose  (cytoplasm)
   Genes: ODQ69623.1
   Note: Included by getModelFromHomology

13. UTP-glucose-1-phosphate uridylyltransferase (r_1084), EC 2.7.7.9
   D-glucose 1-phosphate + H+ + UTP <=> diphosphate + UDP-D-glucose  (cytoplasm)
   Genes: ODQ75666.1
   Note: Included by getModelFromHomology

14. UDPglucose 4-epimerase (r_1070), EC 5.1.3.2, 5.1.3.3
   UDP-D-glucose <=> UDP-D-galactose  (cytoplasm)
   Genes: ODQ69622.1
   Note: Included by getModelFromHomology

15. hexokinase (D-mannose:ATP) (r_0535), EC 2.7.1.1
   ATP + D-mannose => ADP + D-mannose 6-phosphate + H+  (cytoplasm)
   Genes: ODQ72957.1 or ODQ76220.1 or ODQ72957.1 or ODQ76220.1
   Note: Included by getModelFromHomology

16. phosphomannomutase (r_0902), EC 5.4.2.8
   D-mannose 1-phosphate <=> D-mannose 6-phosphate  (cytoplasm)
   Genes: ODQ73238.1
   Note: Included by getModelFromHomology

17. mannose-1-phosphate guanylyltransferase (r_0722), EC 2.7.7.13
   D-mannose 1-phosphate + GTP + H+ => diphosphate + GDP-alpha-D-mannose  (cytoplasm)
   Genes: ODQ72453.1
   Note: Included by getModelFromHomology

18. phosphopentomutase (r_0907), EC 5.4.2.2, 5.4.2.7
   alpha-D-ribose 1-phosphate(2-) <=> ribose-5-phosphate  (cytoplasm)
   Genes: ODQ73134.1 or ODQ72706.1
   Note: Included by getModelFromHomology

19. ATP:D-glucosamine 6-phosphotransferase (y300072), EC 2.7.1.1
   D-glucosamine + ATP => ADP + alpha-D-glucosamine 6-phosphate + H+  (cytoplasm)
   Genes: ODQ72957.1 or ODQ76220.1 or ODQ72957.1 or ODQ76220.1
   Note: Included by getModelFromHomology

20. galactokinase (r_0458), EC 2.7.1.6
   ATP + D-galactose => ADP + alpha-D-galactose 1-phosphate + H+  (cytoplasm)
   Genes: ODQ69624.1 or ODQ69626.1 or ODQ72716.1
   Note: Identified from homology to Yarrowia lipolytica

21. galactose-1-phosphate uridylyltransferase (r_0459), EC 2.7.7.12
   alpha-D-galactose 1-phosphate + H+ + UTP => diphosphate + UDP-D-galactose  (cytoplasm)
   Genes: ODQ69623.1
   Note: Included by getModelFromHomology

Genes: ODQ72484.1, ODQ76739.1, ODQ76740.1, ODQ72038.1, ODQ73676.1, ODQ74630.1, ODQ69623.1, ODQ75626.1, ODQ70385.1, ODQ70390.1, ODQ72957.1, ODQ76220.1, ODQ72453.1, ODQ73549.1, ODQ68835.1, ODQ73541.1, ODQ72706.1, ODQ73238.1, ODQ73134.1, ODQ76721.1, ODQ69622.1, ODQ75666.1, ODQ69624.1, ODQ69626.1, ODQ72716.1